PKT (anicetdji/metabolic-modelling): Exchange and demand reactions
Organism: Escherichia coli str. K-12 substr. MG1655
333 reactions.

Boundary reactions, extracellular space, leaves the system: (R)-Propane-1,2-diol; (S)-Propane-1,2-diol; 1,4-alpha-D-glucan; 1,5-Diaminopentane; 2',3'-Cyclic AMP; 2',3'-Cyclic CMP; 2',3'-Cyclic GMP; 2',3'-Cyclic UMP; 2,3-diaminopropionate; Meso-2,6-Diaminoheptanedioate; 2-Dehydro-3-deoxy-D-gluconate; 2 Deoxy D glucose; 3,4-Dihydroxyphenylacetaldehyde; 3 AMP; 3 CMP; Guanosine 3 phosphate; 3-hydroxycinnamic acid; 3-Hydroxypropanoate; 3-(3-hydroxy-phenyl)propionate; 3 UMP; 4-Aminobutanoate; 4-aminobenzoyl-glutamate; 4-Hydroxyphenylacetaldehyde; 5-Dehydro-D-gluconate; 5-Methylthio-D-ribose; L-alanine-D-glutamate-meso-2,6-diaminoheptanedioate-D-alanine; L-alanine-D-glutamate-meso-2,6-diaminoheptanedioate; L-alanine-D-glutamate; L-alanine-L-glutamate; Acetate; Acetoacetate; Acetaldehyde; N-Acetyl-D-galactosamine 1-phosphate; N-Acetyl-D-galactosamine; N-Acetyl-D-glucosamine 1-phosphate; N-Acetyl-D-glucosamine; N-Acetyl-D-mannosamine; N-Acetylmuramate; N-Acetylneuraminate; O-Acetyl-L-serine; Adenine; Adenosine; Adenosylcobalamin; Silver; Agmatine; 2-Oxoglutarate; Beta-Alanine; D-Alanine; L-Alanine; D-Alanyl-D-alanine; D-Allose; Allantoin; AMP; N-Acetyl-D-glucosamine(anhydrous)N-Acetylmuramic acid; L-Arabinose; Arbutin; Aerobactin minus Fe3; Aerobactin; L-Arginine; L-Ascorbate; L-Asparagine; Arsenite; L-Aspartate; Biotin; Butyrate (n-C4:0); Butanesulfonate; Cobinamide; Cadmium; Cellobiose; Cys Gly; Methane; Choline; N,N'-diacetylchitobiose; Citrate; Chloramphenicol; CMP; Coprogen; Coprogen unloaded (no Fe(III)); D-Carnitine; L-Carnitine; Cesium ion; Cytosine; Cu+; Hydrogen cyanide; Cyanate; D-Cysteine; L-Cysteine; Cytidine; Deoxyadenosine; DAMP; Decanoate (n-C10:0); DCMP; Deoxycytidine; Dodecanoate (n-C12:0); DGMP; Deoxyguanosine; Dihydroxyacetone; 2,3-Dihydroxypropane-1-sulfonate; DIMP; Deoxyinosine; Dimethyl sulfide; Dimethyl sulfoxide; Dopamine; Doxorubicin; DTMP; DUMP; Deoxyuridine; D-Xylonate; (enterobacterial common antigen)x4 core oligosaccharide lipid A; Phosphoethanolamine KDO(2)-lipid (A); Enterochelin; Ethanolamine; Ethanesulfonate; Ethanol; D-Fructose 6-phosphate; Flavin adenine dinucleotide oxidized; Formaldehyde; Fe(III)dicitrate; Ferric 2,3-dihydroxybenzoylserine; Fe(III)hydroxamate; Fe(III)hydoxamate, unloaded; Ferrichrome; Ferrichrome minus Fe(III); Fe-enterobactin; Generic ferrioxamine-Fe-III; Ferroxamine minus Fe(3); FMN; Formate; D-Fructose; Fructoselysine; D-Fructuronate; L-Fucose; Fumarate; Fusidic acid; D-Glucose 1-phosphate; Sn-Glycero-3-phosphocholine; Sn-Glycero-3-phosphoethanolamine; Glycerophosphoglycerol; Sn-Glycero-3-phospho-1-inositol; Glycerophosphoserine; D-Glucose 6-phosphate; Alpha-D-Galactose 1-phosphate; Beta D-Galactose; D-Galactose; D-Galactarate; D-Galactonate; L-Galactonate; Galactitol; D-Galacturonate; D-Glucosamine 6-phosphate.
Boundary reactions, extracellular space, leaves the system: D-Glucosamine; Gamma-butyrobetaine; GDP; D-Gluconate; D-Glucarate; D-Glucuronate 1-phosphate; D-Glucuronate; L-Glutamine; L-Glutamate; Glycine; D-Glyceraldehyde; Glycine betaine; Glycerol 2-phosphate; Glycerol 3-phosphate; (R)-Glycerate; Glycerol; Glycolate; GMP; Guanosine; Oxidized glutathione; Reduced glutathione; GTP; Guanine; Hydrogen; Hydrogen peroxide; Hydrogen sulfide; Hepta-acylated core oligosaccharide lipid A (E. coli); Hepta-acylated KDO(2)-lipid (A); Hexadecanoate (n-C16:0); Hexadecenoate (n-C16:1); Mercury charged 2; L-Histidine; L-Homoserine; Hexanoate (n-C6:0); Hypoxanthine; L-Idonate; L-Isoleucine; IMP; Indole; Myo-Inositol; Inosine; Isethionic acid; D-Lactate; L-Lactate; Lactose; L-Leucine; Lipoate; L-Lysine; L-Lyxose; D-Malate; L-Malate; Maltose; Maltohexaose; Maltopentaose; Maltotriose; Maltotetraose; D-Mannose 6-phosphate; D-Mannose; 2(alpha-D-Mannosyl)-D-glycerate; Melibiose; Methanol; Methylphosphonic acid; D-Methionine; L-Methionine; 1-O-methyl-Beta-D-glucuronate; L-methionine-R-sulfoxide; L-Methionine Sulfoxide; Minocycline; Myo-Inositol hexakisphosphate; S-Methyl-L-methionine; D-Mannitol; Methanesulfonate; (2R,4S)-2-methyl-2,3,3,4-tetrahydroxytetrahydrofuran; Nitrous oxide; Nicotinate; NMN; Nitrite; Nitrate; Nitric oxide; Novobiocin; Superoxide anion; Octadecanoate (n-C18:0); Octadecenoate (n-C18:1); Octanoate (n-C8:0); Ornithine; Orotate; Phenylacetaldehyde; Phenethylamine; L-Phenylalanine; Protoheme; (R)-Pantothenate; Propionate (n-C3:0); Propanal; Phenylpropanoate; Phosphonate; L-Proline; L-Prolinylglycine; Psicoselysine; O-Phospho-L-serine; Putrescine; Pyridoxamine; Pyridoxal; Pyridoxine; Pyruvate; Quinate; Alpha-D-Ribose 5-phosphate; Rifampin; D-Ribose; L-Rhamnose; D-Sorbitol; D-Serine; L-Serine; Shikimate; Sulfur dioxide; Sulfite; Spermidine; Sulphoquinovose; Succinate; Sucrose; Sulfoacetate; D-tartrate; L-tartrate; Taurine; Thiocyanate; Thiamin; L-Threonine; L-Threonine O-3-phosphate; Thymine; Thymidine; Trimethylamine; Trimethylamine N-oxide; Trehalose; L-Tryptophan; Thiosulfate; Tetradecanoate (n-C14:0); Tetradecenoate (n-C14:1); Tetracycline; Tyramine; L-Tyrosine; Phosphotyrosine; UDP-N-acetyl-D-glucosamine; UDP-N-acetyl-D-galactosamine; UDPglucose; UDPgalactose; UDP-D-glucuronate; UMP; Uracil; Urate; Urea; Uridine.
Boundary reactions, extracellular space, leaves the system: L-Valine; Xanthine; Xanthosine 5'-phosphate; Xanthosine; D-Xylose; L-Xylulose.
Boundary reactions, extracellular space, both ways: Calcium; Cob(I)alamin; Chloride; CO2; Co2+; Copper; Fe2+; Fe3+; H2O; H+; Potassium; Magnesium; Manganese; Molybdate; Sodium; Ammonium; Nickel; O2; Phosphate; Selenate; Selenite; Sulfate; Tungstate; Zinc.
Boundary reactions, extracellular space, enters the system: D-Glucose.
Boundary reactions, cytosol, leaves the system: Acetone; isopropanol.